oleate biosynthesis I (plants) in an organism or community that the file does not name
Subsystem of sbicolor_3.1.1 (samseaver/RNASeq_Enzyme_Abundance), a genome-scale metabolic model of an organism or community that the file does not name. It holds 3 reactions and 10 genes.
The model file names no subsystems; reactions are grouped by the subsystem or pathway that their identifiers have in BiGG, VMH, KEGG or MetaCyc, so a group may be only a fragment of its pathway.

1. RXN-7903, EC 1.14.19.2
   O2 + Stearoyl-[acyl-carrier protein] + Reduced-ferredoxins <-> 2 H2O + O-(S-(9Z)-octadecenoylpantetheine-4'-phosphoryl)-L-serine residue + Oxidized-ferredoxins  (stroma)
   Genes: Sobic.003G404000 or Sobic.006G048700 or Sobic.004G153300

2. Acyl-[acyl-carrier protein] hydrolase, EC 3.1.2.14
   H2O + H+ + O-(S-(9Z)-octadecenoylpantetheine-4'-phosphoryl)-L-serine residue <-> Oleate + ACP  (stroma)
   Genes: Sobic.002G256800 or Sobic.010G033300 or Sobic.010G180400 or Sobic.004G088100 or Sobic.002G256900

3. acyl coa transferase (c18:1(c9)), EC 6.2.1.3
   ATP + CoA + Oleate -> PPi + AMP + H+ + cis-octadec-9-enoyl-coa  (stroma)
   Genes: Sobic.008G051300 or Sobic.005G054900

Genes: Sobic.008G051300, Sobic.005G054900, Sobic.002G256800, Sobic.010G033300, Sobic.010G180400, Sobic.004G088100, Sobic.002G256900, Sobic.003G404000, Sobic.006G048700, Sobic.004G153300